Pyruvate metabolism in Bacteroides nov ERR2221137
Subsystem of AGORA2 Bacteroides nov ERR2221137, a genome-scale metabolic model of Bacteroides nov ERR2221137, version 2.01. It holds 14 reactions and 16 genes.

reaction | equation | compartment | EC | gene rule | PMID
alcohol dehydrogenase (glycerol) | D-Glyceraldehyde + H+ + NADH ⇌ Glycerol + NAD+ | cytosol | 1.1.1.1 | ERR2221137.contigs.RAST.CDS.182 or ERR2221137.contigs.RAST.CDS.3129 or ERR2221137.contigs.RAST.CDS.3130 | -
alcohol dehydrogenase (butanol) | butanol + NAD+ ⇌ Butanal + H+ + NADH | cytosol | 1.1.1.- | unknown gene and ERR2221137.contigs.RAST.CDS.2684 | -
D-Lactate dehydrogenase irreversible | 2 Ferricytochrome c + D-lactate → 2 Ferrocytochrome C + 2 H+ + Pyruvate | cytosol | 1.1.2.4, 1.1.2.5 | ERR2221137.contigs.RAST.CDS.2623 | -
D-Lactate Dehydrogenase | D-lactate + NAD+ ⇌ H+ + NADH + Pyruvate | cytosol | 1.1.1.28 | ERR2221137.contigs.RAST.CDS.2623 | -
pyruvate formate lyase | CoA + Pyruvate → Acetyl-CoA + Formate | cytosol | 2.3.1.54 | ERR2221137.contigs.RAST.CDS.2530 or (ERR2221137.contigs.RAST.CDS.2531 or ERR2221137.contigs.RAST.CDS.3076) | -
Acetyl-CoA:carbon-dioxide ligase (ADP-forming) | Acetyl-CoA + Carboxybiotin-carboxyl-carrier protein → Holocarboxylase (biotin covalent bound to Lys residue of apoC) + Malonyl-CoA | cytosol | 6.4.1.2 | ERR2221137.contigs.RAST.CDS.2317 and ERR2221137.contigs.RAST.CDS.2317 | -
Pyruvate-flavodoxin oxidoreductase (EC 1.2.7.-) | Acetyl-CoA + CO2 + Reduced ferredoxin ⇌ CoA + Oxidized ferredoxin + H+ + Pyruvate | cytosol | 1.2.7.1 | ERR2221137.contigs.RAST.CDS.3543 | -
pyruvate oxidase | H2O + Pyruvate + Ubiquinone-8 → Acetate + CO2 + Ubiquinol-8 | cytosol | 1.2.2.2 | ERR2221137.contigs.RAST.CDS.3595 | -
acetate kinase | Acetate + ATP ⇌ Acetyl phosphate + ADP | cytosol | 2.7.2.1 | ERR2221137.contigs.RAST.CDS.3686 | -
phosphotransacetylase | Acetyl-CoA + phosphate ⇌ Acetyl phosphate + CoA | cytosol | 2.3.1.8 | ERR2221137.contigs.RAST.CDS.3687 | -
D-lactate dehydrogenase | D-lactate + Ubiquinone-8 → Pyruvate + Ubiquinol-8 | cytosol | 1.1.2.4 | ERR2221137.contigs.RAST.CDS.2623 | -
Malic Enzyme (NADP) | L-malate + NADP+ → CO2 + NADPH + Pyruvate | cytosol | 1.1.1.40 | ERR2221137.contigs.RAST.CDS.551 | -
Methylglyoxal Synthase | Dihydroxyacetone phosphate → methylglyoxal + phosphate | cytosol | 4.2.3.3 | ERR2221137.contigs.RAST.CDS.2510 | -
Lactoylglutathione Lyase | Reduced glutathione + methylglyoxal → (R)-S-lactoylglutathionate(1-) | cytosol | 4.4.1.5 | ERR2221137.contigs.RAST.CDS.2618 | -

Genes: ERR2221137.contigs.RAST.CDS.2317, ERR2221137.contigs.RAST.CDS.3686, ERR2221137.contigs.RAST.CDS.182, ERR2221137.contigs.RAST.CDS.3129, ERR2221137.contigs.RAST.CDS.3130, ERR2221137.contigs.RAST.CDS.2684, ERR2221137.contigs.RAST.CDS.2623, ERR2221137.contigs.RAST.CDS.2618, ERR2221137.contigs.RAST.CDS.551, ERR2221137.contigs.RAST.CDS.2510, ERR2221137.contigs.RAST.CDS.2530, ERR2221137.contigs.RAST.CDS.2531, ERR2221137.contigs.RAST.CDS.3076, ERR2221137.contigs.RAST.CDS.3543, ERR2221137.contigs.RAST.CDS.3595, ERR2221137.contigs.RAST.CDS.3687